AGORA2 Salmonella enterica subsp enterica serovar Newport str CVM 19536: Glutathione metabolism
Organism: Salmonella enterica subsp enterica serovar Newport str CVM 19536
13 reactions and 23 genes.

1. Alanyl Aminopeptidase (Cys-Gly), EC 3.4.11.1, 3.4.11.2, 3.4.11.23, 3.4.13.-, 3.4.13.18
   L-cysteinylglycine + H2O → L-cysteine + Glycine  (cytosol)
   Genes: (WP_001018214.1 or SEEN536_RS27475) or SEEN536_RS44200 or SEEN536_RS35690 or SEEN536_RS37440 or SEEN536_RS26415 or SEEN536_RS25760 or (SEEN536_RS38345 or SEEN536_RS26415)
   Rhea 28786; KEGG R00899; MetaNetX MNXR95828

2. Gamma-Glutamylcysteine Synthetase, EC 6.3.2.2
   ATP + L-cysteine + L-glutamate → ADP + gamma-L-Glutamyl-L-cysteine + H+ + phosphate  (cytosol)
   Genes: WP_001196909.1 or SEEN536_RS43330 or WP_000611821.1
   Rhea 13288; KEGG R00894; MetaNetX MNXR100074

3. Glutathione Synthetase, EC 6.3.2.3
   ATP + gamma-L-Glutamyl-L-cysteine + Glycine → ADP + Reduced glutathione + H+ + phosphate  (cytosol)
   Genes: SEEN536_RS30120 or WP_000593248.1
   Rhea 13560; KEGG R00497; MetaNetX MNXR100450

4. Glutathione: 15-HPETE oxidoreductase
   15(S)-HPETE(1-) + 2 Reduced glutathione ⇌ Oxidized glutathione + H2O + (15S)-15-Hydroxy-5,8,11-cis-13-trans-eicosatetraenoate  (cytosol)
   Genes: SEEN536_RS31440 or WP_001181571.1

5. glutathione disulfide reductase, EC 1.8.1.7
   2 Reduced glutathione + NADP+ ⇌ Oxidized glutathione + H+ + NADPH  (cytosol)
   Genes: SEEN536_RS42810
   MetaNetX MNXR2826

6. Glutathione Peroxidase, EC 1.11.1.9
   2 Reduced glutathione + Hydrogen peroxide → Oxidized glutathione + 2 H2O  (cytosol)
   Genes: (SEEN536_RS31440 or WP_001181571.1) or (WP_001181571.1 or SEEN536_RS31440)
   MetaNetX MNXR2828

7. Glutathione:poly(4-glutamyl-cysteinyl)glycine 4-glutamylcysteinyltransferase
   (gamma-Glutamylcysteine)n-glycine + Reduced glutathione ⇌ [Glu(-Cys)]n+1-Gly + Glycine  (cytosol)
   Genes: WP_000805094.1

8. (5-L-Glutamyl)-L-Amino-Acid 5-Glutamyltransferase (Cyclizing), EC 2.3.2.4
   gamma-L-Glutamyl-L-cysteine → 5-oxoprolinate + L-cysteine  (cytosol)
   Genes: WP_001219167.1
   KEGG R02743; MetaNetX MNXR105350

9. 5-Oxoproline Amidohydrolase (ATP-Hydrolysing) (Ir), EC 3.5.2.9
   5-oxoprolinate + ATP + 2 H2O → ADP + L-glutamate + H+ + phosphate  (cytosol)
   Genes: WP_000105552.1 or SEEN536_RS30035
   MetaNetX MNXR33124

10. (5-Glutamyl)-peptide:amino-acid 5-glutamyltransferase, EC 2.3.2.2
   L-3-Cyanoalanine + L-glutamate + H+ ⇌ gamma-Glutamyl-beta-cyanoalanine + H2O  (cytosol)
   Genes: SEEN536_RS43025
   MetaNetX MNXR74185

11. (5-Glutamyl)-peptide:amino-acid 5-glutamyltransferase, EC 2.3.2.2
   L-3-Cyanoalanine + L-glutamate + 2 H+ → gamma-Glutamyl-3-aminopropiononitrile + CO2 + H2O  (cytosol)
   Genes: SEEN536_RS43025
   MetaNetX MNXR79647

12. Gamma-glutamyltransferase, EC 2.3.2.2
   L-cysteinylglycine + L-glutamate → Reduced glutathione + H2O  (cytosol)
   Genes: SEEN536_RS43025
   MetaNetX MNXR31648

13. trypanothione:hydroperoxide oxidoreductase
   N1,N8-Bis(glutathionyl)spermidine + Hydroperoxide ⇌ H2O + ROH + Trypanothione disulfide  (cytosol)
   Genes: WP_001068686.1 or WP_000152297.1